Nitrogen cycle - Halomonas profundus
KEGG pathway hpro01310
Organism: Halomonas profundus (Prokaryotes > Bacteria > other Gammaproteobacteria > Halomonas)
Derived from the reference map by orthology, which does not show that the pathway is active here.
Class: Pathway map

This map is essentially the same as map00910 Nitrogen metabolism, but an emphasis here is how chemical compounds are transformed as a biogeochemical cycle and how different microorganisms are involved in specific transformation processes represented by KEGG module M numbers. They include: nitrogen fixation of converting atmospheric nitrogen to ammonia by diazotrophs, such as Rhizobium and Klebsiella, nitrification or oxidation of ammonia to nitrite and nitrate by denitrifying bacteria, such as Nitrosospira, denitrification or reduction of nitrate ultimately to molecular nitrogen by denitrifying bacteria, such as Pseudomonas, dissimilatory nitrate reduction from nitrate to ammonia by many bacteria including Enterobacteria, and annamox or anaerobic ammonium oxidation for conversion of nitrite and ammonium ion directly to molecular nitrogen by certain Planctomycetota. In the nitrogen cycle, eukaryotes are involved only in the energy-consuming assimilatory nitrate reduction. More details of organism groups responsible for each transformation step can be viewed from Taxonomy mapping.

Dissimilatory nitrate reduction, nitrate => ammonia (module M00530, complete in this genome):
1) Nitrate => Nitrite. Nitrite + Acceptor + H2O <=> Nitrate + Reduced acceptor (R00798, EC 1.7.99.-). Catalysed by nitrate reductase / nitrite oxidoreductase, alpha subunit: LMS44_10935; nitrate reductase / nitrite oxidoreductase, beta subunit: narH (LMS44_10940); nitrate reductase gamma subunit: narI (LMS44_10950). Alternatively: Nitrate + Hydroquinone <=> Nitrite + Quinone + H2O (R09497, EC 1.7.5.1). Catalysed by nitrate reductase / nitrite oxidoreductase, alpha subunit: LMS44_10935; nitrate reductase / nitrite oxidoreductase, beta subunit: narH; nitrate reductase gamma subunit: narI.
2) Nitrite => Ammonia. Ammonia + 3 NAD+ + 2 H2O <=> Nitrite + 3 NADH + 3 H+ (R00787, EC 1.7.1.15, 1.7.1.4). Catalysed by nitrite reductase (NADH) large subunit: nirB (LMS44_05095); nitrite reductase (NADH) small subunit: nirD (LMS44_05090); nitrite reductase [NAD(P)H] large subunit: LMS44_05100.

Denitrification, nitrate => nitrogen (module M00529, partly present):
1) Nitrate => Nitrite. Reaction R00798 (LMS44_10935, narH, narI), as in step 1 of module M00530.
2) Nitrite => Nitric oxide. Reaction R00783 or R00785. No gene is listed for this step.
3) Nitric oxide => Nitrous oxide. 2 Nitric oxide + 2 Ferrocytochrome c + 2 H+ <=> Nitrous oxide + 2 Ferricytochrome c + H2O (R00294, EC 1.7.2.5). Catalysed by nitric oxide reductase subunit B: LMS44_10855.
4) Nitrous oxide => Nitrogen. Nitrogen + 2 Ferricytochrome c + H2O <=> Nitrous oxide + 2 Ferrocytochrome c + 2 H+ (R02804, EC 1.7.2.4). Catalysed by nitrous-oxide reductase: LMS44_10770.

Modules complete in this genome:
  Dissimilatory nitrate reduction, nitrate => ammonia (M00530)
